AGORA2 Streptococcus agalactiae CCUG 37739: Tetrahydrobiopterin metabolism
Organism: Streptococcus agalactiae CCUG 37739
4 reactions and 4 genes.

- GTP + H2O -> 7,8-dihydroneopterin 3-triphosphate(4-) + Formate + H+ in the cytosol. GTP Cyclohydrolase I (EC 3.5.4.16), encoded by 1105259.3.1159_1.peg.
- 4a-hydroxytetrahydrobiopterin -> 6,7-dihydrobiopterin + H2O in the cytosol. Tetrahydrobiopterin-4A-Carbinolamine Dehydratase, encoded by WP_000403403.1.
- 6,7-dihydrobiopterin + H+ + NADH -> NAD+ + 5,6,7,8-tetrahydrobiopterin in the cytosol. 6, 7-Dihydropteridine Reductase (EC 1.5.1.34), encoded by SAG0062_RS111335 or SAG0062_RS118540.
- 6,7-dihydrobiopterin + H+ + NADPH -> NADP+ + 5,6,7,8-tetrahydrobiopterin in the cytosol. NADPH:6, 7-Dihydropteridine Oxidoreductase Ec:1.5.1.34, encoded by SAG0062_RS111335 or SAG0062_RS118540.

Genes: SAG0062_RS111335, SAG0062_RS118540, 1105259.3.1159_1.peg, WP_000403403.1